One subsystem of 1134687.230 (emmamglass/ProbioticsAndWomensHealth), a genome-scale metabolic model of Klebsiella michiganensis: 10 reactions and 19 genes.
The model file names no subsystems; reactions are grouped by the subsystem or pathway that their identifiers have in BiGG, VMH, KEGG or MetaCyc, so a group may be only a fragment of its pathway.
Identifiers like gea:GARCT_00730 are KEGG genes, often of other species, which seem to stand in for this genome's matching genes.

- 5-Amino-6--5-phosphoribitylaminouracil + H2O → 4--1-D-Ribitylamino-5-aminouracil + Phosphate in the cytosol. 5-amino-6-(5-phosphoribitylamino)uracil phosphatase (EC 3.1.3.-, 3.1.3.104), encoded by gea:GARCT_00730 or cml:BN424_1506 or erm:EYR00_04730 or koc:AB185_26810 or balt:CFN77_02320 or kox:KOX_07680 or bco:Bcell_4192.
- 3-4-dihydroxy-2-butanone4-phosphate + 4--1-D-Ribitylamino-5-aminouracil → 6-7-Dimethyl-8--1-D-ribityllumazine + 2 H2O + Phosphate + H+ in the cytosol. 5-amino-6-(D-ribitylamino)uracil butanedionetransferase (EC 2.5.1.78), encoded by kox:KOX_12580.
- H+ + 2 6-7-Dimethyl-8--1-D-ribityllumazine → Riboflavin + 4--1-D-Ribitylamino-5-aminouracil in the cytosol. 6,7-Dimethyl-8-(1-D-ribityl)lumazine:6,7-dimethyl-8-(1-D-ribityl) (EC 2.5.1.9), encoded by koe:A225_3306.
- ATP + Riboflavin ⇌ ADP + FMN in the cytosol. ATP:riboflavin 5'-phosphotransferase (EC 2.7.1.26), encoded by kox:KOX_10525 or sbr:SY1_23010.
- H2O + FMN → Riboflavin + Phosphate + H+ in the cytosol. Fmn Hydrolase (EC 3.1.3.-, 3.1.3.102, 3.1.3.2), encoded by kox:KOX_08315 or koc:AB185_24130 or erm:EYR00_04730 or koc:AB185_26810 or kox:KOX_14030 or kox:KOX_07680.
- ATP + FMN → PPi + FAD in the cytosol. ATP:FMN adenylyltransferase (EC 2.7.7.2), encoded by kox:KOX_10525 or sbr:SY1_23010.
- 3 H2O + GTP → 2,5-Diamino-6-(5'-phosphoribosylamino)-4-pyrimidineone + PPi + Formate + 3 H+ in the cytosol. GTP 7,8-8,9-dihydrolase (diphosphate-forming) (EC 3.5.4.25), encoded by arn:CGK93_10245 or kox:KOX_18420.
- H2O + H+ + 2,5-Diamino-6-(5'-phosphoribosylamino)-4-pyrimidineone → 5-Amino-6--5-phosphoribosylaminouracil + NH3 in the cytosol. 2,5-Diamino-6-hydroxy-4-(5-phosphoribosylamino)-pyrimidine 2-aminohydrolase (EC 3.5.4.26), encoded by koc:AB185_29700 or bfa:Bfae_00060.
- NADP + 5-Amino-6--5-phosphoribitylaminouracil ⇌ NADPH + H+ + 5-Amino-6--5-phosphoribosylaminouracil in the cytosol. 5-Amino-6-(5-Phosphoribitylamino)Uracil:Nadp+ 1'-Oxidoreductase (EC 1.1.1.193), encoded by koc:AB185_29700 or bfa:Bfae_00060.
- D-Ribulose5-phosphate → Formate + H+ + 3-4-dihydroxy-2-butanone4-phosphate in the cytosol. 3,4-Dihydroxy-2-butanone 4-phosphate synthase (EC 4.1.99.12), encoded by kox:KOX_03025.

Subsystem: Riboflavin metabolism